One subsystem of The Consensus Genome-Scale Metabolic Model of Yeast (laksherthanlife/model-frederick), a genome-scale metabolic model of Saccharomyces cerevisiae S288C: 21 reactions and 26 genes.

- 1-pyrroline-5-carboxylate + 2 H2O + NAD → H+ + L-glutamate + NADH in the mitochondrion. 1-pyrroline-5-carboxylate dehydrogenase (EC 1.2.1.88), encoded by PUT2. PMID 387737. rxnDirection curated (PR #227)
- L-glutamate + oxaloacetate → 2-oxoglutarate + L-aspartate in the mitochondrion. aspartate transaminase (EC 2.6.1.1), encoded by AAT1. PMID 1482685. No significant mitochondrial flux Closed in the default model.
- 2-oxoglutarate + L-alanine ⇌ L-glutamate + pyruvate in the mitochondrion. L-alanine transaminase (EC 2.6.1.2), encoded by ALT1.
- glyoxylate + L-alanine → L-glycine + pyruvate in the cytoplasm. alanine glyoxylate aminotransferase (EC 2.6.1.44), encoded by AGX1.
- 2-oxoglutarate + L-alanine ⇌ L-glutamate + pyruvate in the cytoplasm. L-Alanine:2-oxoglutarate aminotransferase (EC 2.6.1.2), encoded by ALT2. added after new annotation (PR #142)
- 2-oxoglutarate + L-aspartate ⇌ L-glutamate + oxaloacetate in the cytoplasm. aspartate transaminase (EC 2.6.1.1), encoded by AAT2. PMID 1859361.
- H+ + L-glutamate → CO2 + gamma-aminobutyrate in the cytoplasm. glutamate decarboxylase (EC 4.1.1.15), encoded by GAD1. PMID 11031268.
- 2-oxoglutarate + gamma-aminobutyrate → L-glutamate + succinic semialdehyde in the cytoplasm. 4-aminobutyrate transaminase (EC 2.6.1.19), encoded by UGA1. PMID 10590462.
- H2O + L-glutamate + NAD → 2-oxoglutarate + ammonium + H+ + NADH in the cytoplasm. glutamate dehydrogenase (NAD) (EC 1.4.1.2), encoded by GDH2. PMID 14554197.
- 2-oxoglutarate + ammonium + H+ + NADPH → H2O + L-glutamate + NADP(+) in the cytoplasm. glutamate dehydrogenase (NADP) (EC 1.4.1.4), encoded by GDH3 or GDH1.
- ammonium + ATP + L-glutamate → ADP + H+ + L-glutamine + phosphate in the cytoplasm. glutamine synthetase (EC 6.3.1.2), encoded by GLN1. PMID 9611819.
- ATP + H2O + L-aspartate + L-glutamine → AMP + diphosphate + H+ + L-asparagine + L-glutamate in the cytoplasm. asparagine synthase (glutamine-hydrolysing) (EC 6.3.5.4), encoded by ASN2 or ASN1. PMID 9881155.
- H2O + L-asparagine → ammonium + L-aspartate in the cytoplasm. L-asparaginase (EC 3.5.1.1), encoded by ASP1. PMID 8026756.
- 2-oxoglutarate + H+ + L-glutamine + NADH → 2 L-glutamate + NAD in the cytoplasm. glutamate synthase (NADH2) (EC 1.4.1.14), encoded by GLT1. PMID 9657994. Only active during nitrogen restriction Closed in the default model.
- H2O + L-glutamine → ammonium + L-glutamate in the cytoplasm. glutaminase, encoded by SNO3 or SNO2. PMID 3309138.
- D-fructose 6-phosphate + L-glutamine → alpha-D-glucosamine 6-phosphate + L-glutamate in the cytoplasm. glutamine-fructose-6-phosphate transaminase (EC 2.6.1.16), encoded by GFA1. PMID 2656689. alternative MetaNetX ID MNXR124393 (PR #220)
- H2O + NADP(+) + succinic semialdehyde → 2 H+ + NADPH + succinate in the cytoplasm. succinate-semialdehyde dehydrogenase (NADP) (EC 1.2.1.16), encoded by UGA2. PMID 11031268.
- H2O + 2-Oxoglutaramate ⇌ 2-oxoglutarate + ammonium in the cytoplasm. Monoamide of a dicarboxylic acid amidohydrolase (EC 3.5.1.3), encoded by NIT3. added after new annotation (PR #142)
- Threo-3-hydroxy-L-aspartate ⇌ ammonium + oxaloacetate in the cytoplasm. threo-3-hydroxy-L-aspartate ammonia-lyase (EC 4.3.1.16), encoded by SRY1. added after new annotation (PR #142)
- 2-oxoglutarate + L-aspartate ⇌ L-glutamate + oxaloacetate in the peroxisome. aspartate transaminase (EC 2.6.1.1), encoded by AAT2. PMID 9288922.
- H2O + L-asparagine → ammonium + L-aspartate in the extracellular. L-asparaginase (EC 3.5.1.1), encoded by ASP3-1 or ASP3-2 or ASP3-3 or ASP3-4. PMID 3042786.

Genes: PUT2, UGA1, AGX1, ASN2, ASN1, AAT2, AAT1, GAD1, GDH2, GDH3, GDH1, GLT1, SNO3, SNO2, GLN1, GFA1, ALT1, ASP1, ASP3-1, ASP3-2, ASP3-3, ASP3-4, UGA2, SRY1, ALT2, NIT3

Subsystem: Alanine, aspartate and glutamate metabolism